One subsystem of Path2Models BMID000000141433, a genome-scale metabolic model of Streptococcus suis (strain BM407): 18 reactions and 27 genes.
The model assigns no subsystems; reactions are grouped by the KEGG pathway of their KEGG reaction, so a group may be only a fragment of its pathway. Arrows are two-way because the pipeline did not curate directions.

reaction | equation | compartment | EC | gene rule | PMID
pyruvate:pyruvate acetaldehydetransferase (decarboxylating) | H(+) + 2 pyruvate <=> CO(2) + 2-acetyllactate | intracellular | 2.2.1.6, 4.1.3.18 | ilvN or SSUBM407_RS09055 or MetaCyc_GJD0_1833_MONOMER or MetaCyc_GJD0_1834_MONOMER | -
2,3-Dihydroxy-3-methylbutanoate:NADP+ oxidoreductase (isomerizing) | H(+) + 2-acetyllactate + NADPH <=> NADP(+) + 2,3-dihydroxy-3-methylbutanoate | intracellular | 1.1.1.86 | ilvC or MetaCyc_GJD0_1832_MONOMER | -
2,3-Dihydroxy-3-methylbutanoate hydro-lyase | 2,3-dihydroxy-3-methylbutanoate <=> H2O + 3-methyl-2-oxobutanoate | intracellular | 4.2.1.9 | ilvD or MetaCyc_GJD0_1838_MONOMER | -
L-Valine:2-oxoglutarate aminotransferase | 3-methyl-2-oxobutanoate + L-glutamate <=> L-valine zwitterion + 2-oxoglutarate | intracellular | 2.6.1.42, 2.6.1.6 | SSUBM407_RS05905 or SSUBM407_RS01705 or MetaCyc_GJD0_1188_MONOMER | -
5,10-Methylenetetrahydrofolate:3-methyl-2-oxobutanoate hydroxymethyltransferase | (6R)-5,10-methylenetetrahydrofolate + H2O + 3-methyl-2-oxobutanoate <=> (6S)-5,6,7,8-tetrahydrofolate + 2-dehydropantoate | intracellular | 2.1.2.11 | - | -
(R)-Pantoate:NADP+ 2-oxidoreductase | H(+) + NADPH + 2-dehydropantoate <=> NADP(+) + (R)-pantoate | intracellular | 1.1.1.169 | SSUBM407_RS03435 or MetaCyc_GJD0_696_MONOMER | -
(R)-Pantoate:beta-alanine ligase (AMP-forming) | H(+) + diphosphate(3-) + AMP + (R)-pantothenate <=> beta-alanine zwitterion + ATP + (R)-pantoate | intracellular | 6.3.2.1 | MetaCyc_GJD0_746_MONOMER | -
N-[(R)-4'-Phosphopantothenoyl]-L-cysteine carboxy-lyase | H(+) + N-[(R)-4-phosphonatopantothenoyl]-L-cysteinate <=> CO(2) + D-pantetheine 4'-phosphate | intracellular | 4.1.1.36 | coaC or MetaCyc_GJD0_1258_MONOMER | -
ATP:pantothenate 4'-phosphotransferase | H(+) + D-pantetheine 4'-phosphate + ADP <=> pantetheine + ATP | intracellular | 2.7.1.33, 2.7.1.34 | coaA | -
ATP:pantetheine-4'-phosphate adenylyltransferase | H(+) + ATP + D-pantetheine 4'-phosphate <=> diphosphate(3-) + 3'-dephospho-CoA(2-) | intracellular | 2.7.7.3 | coaD or MetaCyc_GJD0_1643_MONOMER | -
ATP:dephospho-CoA 3'-phosphotransferase | H(+) + CoA + ADP <=> ATP + 3'-dephospho-CoA(2-) | intracellular | 2.7.1.24 | coaE or MetaCyc_GJD0_630_MONOMER | -
Dephospho-CoA nucleotidohydrolase | H2O + 3'-dephospho-CoA(2-) <=> 2 H(+) + AMP + D-pantetheine 4'-phosphate | intracellular | 3.6.1.9 | coaD | -
[Acyl-carrier-protein] 4'-pantetheine-phosphohydrolase | H2O + holo-[acyl-carrier protein] <=> apo-[acyl-carrier protein] + D-pantetheine 4'-phosphate | intracellular | 3.1.4.14 | MetaCyc_GJD0_1538_MONOMER | -
CoA:apo-[acyl-carrier-protein] pantetheinephosphotransferase | CoA + apo-[acyl-carrier protein] <=> adenosine 3',5'-bisphosphate + holo-[acyl-carrier protein] | intracellular | 2.7.8.-, 2.7.8.7 | acpS or MetaCyc_GJD0_1767_MONOMER | -
(R)-4'-Phosphopantothenate:L-cysteine ligase | H(+) + diphosphate(3-) + AMP + N-[(R)-4-phosphonatopantothenoyl]-L-cysteinate <=> ATP + (R)-4'-phosphopantothenate + L-cysteine zwitterion | intracellular | 6.3.2.5 | SSUBM407_RS06235 | -
(R)-4'-Phosphopantothenate:L-cysteine ligase | (R)-4'-phosphopantothenate + L-cysteine zwitterion + CTP(3-) <=> H(+) + diphosphate(3-) + CMP + N-[(R)-4-phosphonatopantothenoyl]-L-cysteinate | intracellular | 6.3.2.5 | SSUBM407_RS06235 or MetaCyc_GJD0_1257_MONOMER | -
ATP:pantothenate 4'-phosphotransferase | H(+) + N-[(R)-4-phosphonatopantothenoyl]-L-cysteinate + ADP <=> ATP + N-[(R)-pantothenoyl]-L-cysteinate | intracellular | 2.7.1.33 | coaA | -
ATP:pantothenate 4'-phosphotransferase | H(+) + (R)-4'-phosphopantothenate + ADP <=> ATP + (R)-pantothenate | intracellular | 2.7.1.33 | coaA or MetaCyc_GJD0_906_MONOMER | -

Subsystem: Pantothenate and CoA biosynthesis